One subsystem of AGORA2 Escherichia coli 2850750, a genome-scale metabolic model of Escherichia coli 2850750, version 2.01: 17 reactions and 34 genes.

reaction | equation | compartment | EC | gene rule | PMID
2-Hydroxybutyrate:NAD+ Oxidoreductase | 2-Hydroxybutyrate + NAD+ <=> 2-Oxobutanoate + H+ + NADH | cytosol | 1.1.1.27 | EC2850750_RS21590 | -
2-Oxobutanoate formate lyase | 2-Oxobutanoate + CoA => Formate + Propanoyl-CoA | cytosol | 2.3.1.54 | (EC2850750_RS19155 or EC2850750_RS23455 or EC2850750_RS05710) or EC2850750_RS19155 | -
2-Methylcitrate Synthase | H2O + Oxaloacetate + Propanoyl-CoA => 2-methylcitrate(3-) + CoA + H+ | cytosol | 2.3.3.5 | (WP_001713943.1 or EC2850750_RS02785) or EC2850750_RS23715 | -
2-methylcitrate dehydratase | 2-methylcitrate(3-) => (Z)-but-2-ene-1,2,3-tricarboxylate + H2O | cytosol | 4.2.1.79 | EC2850750_RS02790 or WP_001275861.1 | -
2-methylisocitrate dehydratase | (Z)-but-2-ene-1,2,3-tricarboxylate + H2O => (2S,3R)-3-hydroxybutane-1,2,3-tricarboxylate | cytosol | 4.2.1.99 | - | -
methylisocitrate lyase | (2S,3R)-3-hydroxybutane-1,2,3-tricarboxylate <=> Pyruvate + Succinate | cytosol | 4.1.3.30 | WP_000052146.1 or EC2850750_RS02780 | -
Malonyl CoA pyruvate carboxytransferase | Malonyl-CoA + Pyruvate <=> Acetyl-CoA + Oxaloacetate | cytosol | - | EC2850750_RS25085 | -
S 2 Methyl 3 oxopropanoyl CoA pyruvate carboxyltransferase | (S)-methylmalonyl-CoA(5-) + Pyruvate <=> Oxaloacetate + Propanoyl-CoA | cytosol | - | EC2850750_RS25085 | -
Propanoyl-CoA:acetyl-CoA C-acyltransferase | choloyl-CoA(4-) + Propanoyl-CoA <=> 3alpha,7alpha,12alpha-trihydroxy-24-oxo-5beta-cholestan-26-oyl-CoA(4-) + CoA | cytosol | - | EC2850750_RS02865 or WP_001361018.1 | -
Phosphate acetyltransferase | phosphate + Propanoyl-CoA => CoA + Propanoyl phosphate | cytosol | 2.3.1.8 | WP_001388156.1 or WP_000086722.1 or EC2850750_RS13800 | -
Propionate kinase | ADP + Propanoyl phosphate <=> ATP + Propionate | cytosol | 2.7.2.1 | (WP_000095707.1 or EC2850750_RS19160 or EC2850750_RS13795) or (WP_001356028.1 or EC2850750_RS19160) or (WP_001356028.1 or EC2850750_RS19160) | -
Acetate Coenzyme A Ligase (ADP-Forming) | ATP + CoA + Propionate => ADP + phosphate + Propanoyl-CoA | cytosol | 6.2.1.13 | (WP_000010276.1 or EC2850750_RS02795) and (EC2850750_RS24030 or WP_001714639.1) | -
Acetyl Coenzyme A Synthase (Propionate) | ATP + CoA + Propionate => AMP + Propanoyl-CoA + Diphosphate | cytosol | 6.2.1.17 | EC2850750_RS02795 or WP_000010276.1 | -
3-Hydroxypropionate Dehydrogenase | 3-hydroxypropionate + NAD+ <=> H+ + 3-oxopropanoate + NADH | cytosol | 1.1.1.59 | EC2850750_RS10215 | -
3-Oxopropanoate:NADP+ oxidoreductase (decarboxylating, CoA-acetylating) | CoA + 3-oxopropanoate + NADP+ <=> H+ + Malonyl-CoA + NADPH | cytosol | - | EC2850750_RS20570 or WP_001375360.1 or WP_001289162.1 | -
Acetoacetyl Coenzyme A:Acetate Coa-Transferase | Acetoacetate + ATP + CoA => Acetoacetyl-CoA + AMP + Diphosphate | cytosol | 6.2.1.16 | (WP_032272251.1 or EC2850750_RS18320 or EC2850750_RS11710) and unknown gene | -
Methylmalonyl-CoA mutase | Succinyl-CoA <=> (R)-methylmalonyl-CoA(5-) | cytosol | 5.4.99.2 | WP_000064241.1 or EC2850750_RS17480 | -

Genes: EC2850750_RS21590, EC2850750_RS10215, WP_032272251.1, EC2850750_RS18320, EC2850750_RS11710, WP_000010276.1, EC2850750_RS02795, EC2850750_RS24030, WP_001714639.1, EC2850750_RS25085, EC2850750_RS02790, WP_001275861.1, WP_000052146.1, EC2850750_RS02780, WP_001713943.1, EC2850750_RS02785, EC2850750_RS23715, WP_000064241.1, EC2850750_RS17480, EC2850750_RS20570, WP_001375360.1, WP_001289162.1, EC2850750_RS19155, EC2850750_RS23455, EC2850750_RS05710, WP_000095707.1, EC2850750_RS19160, EC2850750_RS13795, WP_001356028.1, EC2850750_RS02865, WP_001361018.1, WP_001388156.1, WP_000086722.1, EC2850750_RS13800

Subsystem: Propanoate metabolism